Pathway: Carbon metabolism - Nocardioides faecalis
KEGG pathway nfc01200
Organism: Nocardioides faecalis (Prokaryotes > Bacteria > Actinomycetota > Nocardioides)
The steps and any description are KEGG's general ones. This genome's genes are matched to them by orthology.
Class: Pathway map

Carbon metabolism is the most basic aspect of life. This map presents an overall view of central carbon metabolism, where the number of carbons is shown for each compound denoted by a circle, excluding a cofactor (CoA, CoM, THF, or THMPT) that is replaced by an asterisk. The map contains carbon utilization pathways of glycolysis (map00010), pentose phosphate pathway (map00030), and citrate cycle (map00020), and six known carbon fixation pathways (map00710 and map00720) as well as some pathways of methane metabolism (map00680). The six carbon fixation pathways are: (1) reductive pentose phosphate cycle (Calvin cycle) in plants and cyanobacteria that perform oxygenic photosynthesis, (2) reductive citrate cycle in photosynthetic green sulfur bacteria and some chemolithoautotrophs, (3) 3-hydroxypropionate bi-cycle in photosynthetic green nonsulfur bacteria, two variants of 4-hydroxybutyrate pathways in Crenarchaeota called (4) hydroxypropionate-hydroxybutyrate cycle and (5) dicarboxylate-hydroxybutyrate cycle, and (6) reductive acetyl-CoA pathway in methanogenic bacteria.

Pentose phosphate pathway (Pentose phosphate cycle) (module M00004, complete in this genome)
(1) beta-D-Glucose 6-phosphate => D-Glucono-1,5-lactone 6-phosphate. beta-D-Glucose 6-phosphate + NADP+ <=> D-Glucono-1,5-lactone 6-phosphate + NADPH + H+ (R02736, EC 1.1.1.363, 1.1.1.49). Catalysed by glucose-6-phosphate 1-dehydrogenase: zwf (KG111_04745), zwf (KG111_14725). Alternatively: beta-D-Glucose 6-phosphate + NAD+ <=> D-Glucono-1,5-lactone 6-phosphate + NADH + H+ (R10907, EC 1.1.1.363). Catalysed by glucose-6-phosphate 1-dehydrogenase: zwf.
(2) D-Glucono-1,5-lactone 6-phosphate => 6-Phospho-D-gluconate. D-Glucono-1,5-lactone 6-phosphate + H2O <=> 6-Phospho-D-gluconate (R02035, EC 3.1.1.31). Catalysed by 6-phosphogluconolactonase: pgl (KG111_08750).
(3) 6-Phospho-D-gluconate => D-Ribulose 5-phosphate. 6-Phospho-D-gluconate + NADP+ <=> D-Ribulose 5-phosphate + CO2 + NADPH + H+ (R01528, EC 1.1.1.44). Catalysed by 6-phosphogluconate dehydrogenase: gnd (KG111_00015). Alternatively: 6-Phospho-D-gluconate + NAD+ <=> D-Ribulose 5-phosphate + CO2 + NADH + H+ (R10221, EC 1.1.1.343). Catalysed by 6-phosphogluconate dehydrogenase: gnd.
(4) D-Ribulose 5-phosphate <=> D-Xylulose 5-phosphate (R01529, EC 5.1.3.1). Catalysed by ribulose-phosphate 3-epimerase: rpe (KG111_08250).
(5) From the product of step 3: D-Ribulose 5-phosphate <=> D-Ribose 5-phosphate. D-Ribose 5-phosphate <=> D-Ribulose 5-phosphate (R01056, EC 5.3.1.6). Catalysed by ribose 5-phosphate isomerase B: KG111_03840.
(6) D-Ribose 5-phosphate + D-Xylulose 5-phosphate <=> Sedoheptulose 7-phosphate + D-Glyceraldehyde 3-phosphate. Sedoheptulose 7-phosphate + D-Glyceraldehyde 3-phosphate <=> D-Ribose 5-phosphate + D-Xylulose 5-phosphate (R01641, EC 2.2.1.1). Catalysed by transketolase: KG111_08765.
(7) Sedoheptulose 7-phosphate + D-Glyceraldehyde 3-phosphate <=> D-Erythrose 4-phosphate + D-Fructose 6-phosphate (R08575, EC 2.2.1.2). Catalysed by transaldolase: tal (KG111_08760).
(8) D-Erythrose 4-phosphate + D-Xylulose 5-phosphate <=> D-Fructose 6-phosphate + D-Glyceraldehyde 3-phosphate. D-Fructose 6-phosphate + D-Glyceraldehyde 3-phosphate <=> D-Erythrose 4-phosphate + D-Xylulose 5-phosphate (R01067, EC 2.2.1.1). Catalysed by transketolase: KG111_08765.
(9) D-Fructose 6-phosphate <=> alpha-D-Glucose 6-phosphate. alpha-D-Glucose 6-phosphate <=> D-Fructose 6-phosphate (R13199, EC 5.3.1.9). Catalysed by glucose-6-phosphate isomerase: pgi (KG111_08755).
(10) alpha-D-Glucose 6-phosphate <=> beta-D-Glucose 6-phosphate (R02739, EC 5.3.1.9). Catalysed by glucose-6-phosphate isomerase: pgi.

Glycolysis (Embden-Meyerhof pathway), glucose => pyruvate (module M00001, complete in this genome)
(1) alpha-D-Glucose => alpha-D-Glucose 6-phosphate. ATP + alpha-D-Glucose <=> ADP + alpha-D-Glucose 6-phosphate (R01786, EC 2.7.1.2). Catalysed by glucokinase: KG111_11025, KG111_11030.
(2) alpha-D-Glucose 6-phosphate <=> D-Fructose 6-phosphate. Reaction R13199 (pgi), as in step 9 of module M00004.
(3) D-Fructose 6-phosphate => D-Fructose 1,6-bisphosphate. ATP + D-Fructose 6-phosphate <=> ADP + D-Fructose 1,6-bisphosphate (R00756, EC 2.7.1.11). Catalysed by ATP-dependent phosphofructokinase / diphosphate-dependent phosphofructokinase: KG111_10985.
(4) D-Fructose 1,6-bisphosphate <=> Glycerone phosphate + D-Glyceraldehyde 3-phosphate (R01068, EC 4.1.2.13). Catalysed by fructose-bisphosphate aldolase, class II: fbaA (KG111_16275).
(5) Glycerone phosphate <=> D-Glyceraldehyde 3-phosphate. D-Glyceraldehyde 3-phosphate <=> Glycerone phosphate (R01015, EC 5.3.1.1). Catalysed by triosephosphate isomerase (TIM): tpiA (KG111_08720).
(6) D-Glyceraldehyde 3-phosphate <=> 3-Phospho-D-glyceroyl phosphate. D-Glyceraldehyde 3-phosphate + Orthophosphate + NAD+ <=> 3-Phospho-D-glyceroyl phosphate + NADH + H+ (R01061, EC 1.2.1.12). Catalysed by glyceraldehyde 3-phosphate dehydrogenase (phosphorylating): KG111_01380, gap (KG111_08710).
(7) 3-Phospho-D-glyceroyl phosphate <=> 3-Phospho-D-glycerate. ATP + 3-Phospho-D-glycerate <=> ADP + 3-Phospho-D-glyceroyl phosphate (R01512, EC 2.7.2.3). Catalysed by phosphoglycerate kinase: KG111_08715.
(8) 3-Phospho-D-glycerate <=> 2-Phospho-D-glycerate. 2-Phospho-D-glycerate <=> 3-Phospho-D-glycerate (R01518, EC 5.4.2.11). Catalysed by 2,3-bisphosphoglycerate-dependent phosphoglycerate mutase: KG111_15290.
(9) 2-Phospho-D-glycerate <=> Phosphoenolpyruvate. 2-Phospho-D-glycerate <=> Phosphoenolpyruvate + H2O (R00658, EC 4.2.1.11). Catalysed by enolase 1/2/3: eno (KG111_12675).
(10) Phosphoenolpyruvate => Pyruvate. ATP + Pyruvate <=> ADP + Phosphoenolpyruvate (R00200, EC 2.7.1.40). Catalysed by pyruvate kinase: pyk (KG111_10595).

Citrate cycle (TCA cycle, Krebs cycle) (module M00009, complete in this genome)
(1) Acetyl-CoA + Oxaloacetate <=> Citrate. Citrate + CoA <=> Acetyl-CoA + H2O + Oxaloacetate (R00351, EC 2.3.3.1). Catalysed by citrate synthase: KG111_02480, KG111_14850.
(2) Citrate => Isocitrate. Citrate <=> cis-Aconitate + H2O (R01325, EC 4.2.1.3). Catalysed by aconitate hydratase A / 2-methylisocitrate dehydratase: acnA (KG111_10305). Then: Isocitrate <=> cis-Aconitate + H2O (R01900, EC 4.2.1.3). Catalysed by aconitate hydratase A / 2-methylisocitrate dehydratase: acnA. Alternatively: Citrate <=> Isocitrate (R01324, EC 4.2.1.3). Catalysed by aconitate hydratase A / 2-methylisocitrate dehydratase: acnA.
(3) Isocitrate => 2-Oxoglutarate. Isocitrate + NADP+ <=> Oxalosuccinate + NADPH + H+ (R01899, EC 1.1.1.42). Catalysed by isocitrate dehydrogenase: KG111_14450. Then: Oxalosuccinate <=> 2-Oxoglutarate + CO2 (R00268, EC 1.1.1.42). Catalysed by isocitrate dehydrogenase: KG111_14450. Alternatively: Isocitrate + NADP+ <=> 2-Oxoglutarate + CO2 + NADPH + H+ (R00267, EC 1.1.1.42). Catalysed by isocitrate dehydrogenase: KG111_14450.
(4) 2-Oxoglutarate + Enzyme N6-(lipoyl)lysine => [Dihydrolipoyllysine-residue succinyltransferase] S-succinyldihydrolipoyllysine. 2-Oxoglutarate + Thiamin diphosphate <=> 3-Carboxy-1-hydroxypropyl-ThPP + CO2 (R00621, EC 1.2.4.2). Catalysed by multifunctional 2-oxoglutarate metabolism enzyme: KG111_11645. Then: 3-Carboxy-1-hydroxypropyl-ThPP + Enzyme N6-(lipoyl)lysine <=> [Dihydrolipoyllysine-residue succinyltransferase] S-succinyldihydrolipoyllysine + Thiamin diphosphate (R03316, EC 1.2.4.2). Catalysed by multifunctional 2-oxoglutarate metabolism enzyme: KG111_11645. Alternatively: 2-Oxoglutarate + Enzyme N6-(lipoyl)lysine <=> [Dihydrolipoyllysine-residue succinyltransferase] S-succinyldihydrolipoyllysine + CO2 (R01700, EC 1.2.4.2). Catalysed by multifunctional 2-oxoglutarate metabolism enzyme: KG111_11645.
(5) [Dihydrolipoyllysine-residue succinyltransferase] S-succinyldihydrolipoyllysine => Succinyl-CoA + Enzyme N6-(dihydrolipoyl)lysine. Succinyl-CoA + Enzyme N6-(dihydrolipoyl)lysine <=> CoA + [Dihydrolipoyllysine-residue succinyltransferase] S-succinyldihydrolipoyllysine (R02570, EC 2.3.1.61). Catalysed by multifunctional 2-oxoglutarate metabolism enzyme: KG111_11645.
(6) Enzyme N6-(dihydrolipoyl)lysine => Enzyme N6-(lipoyl)lysine. Enzyme N6-(dihydrolipoyl)lysine + NAD+ <=> Enzyme N6-(lipoyl)lysine + NADH + H+ (R07618, EC 1.8.1.4). Catalysed by dihydrolipoyl dehydrogenase: lpdA (KG111_03830).
* Alternative to steps 4-5: 2-Oxoglutarate <=> Succinyl-CoA. 2 Reduced ferredoxin + Succinyl-CoA + CO2 + 2 H+ <=> 2 Oxidized ferredoxin + 2-Oxoglutarate + CoA (R01197, EC 1.2.7.11, 1.2.7.3). Catalysed by 2-oxoglutarate/2-oxoacid ferredoxin oxidoreductase subunit alpha: KG111_02120; 2-oxoglutarate/2-oxoacid ferredoxin oxidoreductase subunit beta: KG111_02115.
(7) Succinyl-CoA <=> Succinate. ATP + Succinate + CoA <=> ADP + Orthophosphate + Succinyl-CoA (R00405, EC 6.2.1.5). Catalysed by succinyl-CoA synthetase alpha subunit: sucD (KG111_14510); succinyl-CoA synthetase beta subunit: sucC (KG111_14515). Alternatively: Succinyl-CoA + Acetate <=> Acetyl-CoA + Succinate (R10343, EC 2.8.3.18). Catalysed by succinyl-CoA:acetate CoA-transferase: KG111_06730.
(8) Succinate <=> Fumarate. Quinone + Succinate <=> Hydroquinone + Fumarate (R02164, EC 1.3.5.1). Catalysed by succinate dehydrogenase flavoprotein subunit: KG111_14380; succinate dehydrogenase iron-sulfur subunit: KG111_14385; succinate dehydrogenase cytochrome b subunit: KG111_14375.
(9) Fumarate <=> (S)-Malate. (S)-Malate <=> Fumarate + H2O (R01082, EC 4.2.1.2). Catalysed by fumarate hydratase, class I: KG111_14985; fumarate hydratase, class II: KG111_15000.
(10) (S)-Malate => Oxaloacetate. (S)-Malate + NAD+ <=> Oxaloacetate + NADH + H+ (R00342, EC 1.1.1.37). Catalysed by malate dehydrogenase: KG111_14465. Alternatively: (S)-Malate + Quinone <=> Oxaloacetate + Hydroquinone (R00361, EC 1.1.5.4). Catalysed by malate dehydrogenase (quinone): KG111_07055.

Glycine cleavage system (module M00621, complete in this genome)
(1) Glycine + Lipoylprotein <=> [Protein]-S8-aminomethyldihydrolipoyllysine + CO2 (R03425, EC 1.4.4.2). Catalysed by glycine cleavage system P protein (glycine dehydrogenase): gcvP (KG111_09565).
(2) [Protein]-S8-aminomethyldihydrolipoyllysine + Tetrahydrofolate <=> Dihydrolipoylprotein + 5,10-Methylenetetrahydrofolate + Ammonia (R04125, EC 2.1.2.10). Catalysed by glycine cleavage system T protein (aminomethyltransferase): KG111_07325.
(3) Dihydrolipoylprotein => Lipoylprotein. Dihydrolipoylprotein + NAD+ <=> Lipoylprotein + NADH + H+ (R03815, EC 1.8.1.4). Catalysed by dihydrolipoyl dehydrogenase: lpdA.
(4) From the substrate of step 2: Glycine + Tetrahydrofolate => Ammonia + 5,10-Methylenetetrahydrofolate. Glycine + Tetrahydrofolate + NAD+ <=> 5,10-Methylenetetrahydrofolate + Ammonia + CO2 + NADH + H+ (R01221, EC 1.4.1.27). Catalysed by glycine cleavage system P protein (glycine dehydrogenase): gcvP; dihydrolipoyl dehydrogenase: lpdA; glycine cleavage system T protein (aminomethyltransferase): KG111_07325; glycine cleavage system H protein: gcvH (KG111_09590).

Serine biosynthesis, glycerate-3P => serine (module M00020, complete in this genome)
(1) 3-Phospho-D-glycerate => 3-Phosphonooxypyruvate. 3-Phospho-D-glycerate + NAD+ <=> 3-Phosphonooxypyruvate + NADH + H+ (R01513, EC 1.1.1.95). Catalysed by D-3-phosphoglycerate dehydrogenase / 2-oxoglutarate reductase: serA (KG111_04570).
(2) 3-Phosphonooxypyruvate => O-Phospho-L-serine. O-Phospho-L-serine + 2-Oxoglutarate <=> 3-Phosphonooxypyruvate + L-Glutamate (R04173, EC 2.6.1.52). Catalysed by phosphoserine aminotransferase: KG111_02435.
(3) O-Phospho-L-serine => L-Serine. O-Phospho-L-serine + H2O <=> L-Serine + Orthophosphate (R00582, EC 3.1.3.3). Catalysed by phosphoserine phosphatase: serB (KG111_08980).

Propanoyl-CoA metabolism, propanoyl-CoA => succinyl-CoA (module M00741, complete in this genome)
(1) Propanoyl-CoA => (S)-Methylmalonyl-CoA. ATP + Propanoyl-CoA + HCO3- <=> ADP + Orthophosphate + (S)-Methylmalonyl-CoA (R01859, EC 6.4.1.3). Catalysed by acetyl-CoA/propionyl-CoA/long-chain acyl-CoA carboxylase, biotin carboxylase, biotin carboxyl carrier protein: KG111_03925, KG111_17380; acetyl-CoA/propionyl-CoA carboxylase carboxyl transferase subunit: KG111_06170; propionyl-CoA/long-chain acyl-CoA carboxylase carboxyl transferase subunit: KG111_03975; acyl-CoA carboxylase epsilon subunit: KG111_03970.
(2) (S)-Methylmalonyl-CoA => (R)-Methylmalonyl-CoA. (R)-Methylmalonyl-CoA <=> (S)-Methylmalonyl-CoA (R02765, EC 5.1.99.1). Catalysed by methylmalonyl-CoA/ethylmalonyl-CoA epimerase: mce (KG111_11385).
(3) (R)-Methylmalonyl-CoA <=> Succinyl-CoA (R00833, EC 5.4.99.2). Catalysed by methylmalonyl-CoA mutase: scpA (KG111_14345), KG111_14350.

Reductive pentose phosphate cycle (Calvin cycle) (module M00165, partly present)
(1) CO2 + D-Ribulose 1,5-bisphosphate => 3-Phospho-D-glycerate. Reaction R00024. No gene is listed for this step.
(2) 3-Phospho-D-glycerate <=> 3-Phospho-D-glyceroyl phosphate. Reaction R01512 (KG111_08715), as in step 7 of module M00001.
(3) 3-Phospho-D-glyceroyl phosphate <=> D-Glyceraldehyde 3-phosphate. Reaction R01061 (KG111_01380, gap), as in step 6 of module M00001.
(4) D-Glyceraldehyde 3-phosphate <=> Glycerone phosphate. Reaction R01015 (tpiA), as in step 5 of module M00001.
(5) D-Glyceraldehyde 3-phosphate + Glycerone phosphate <=> D-Fructose 1,6-bisphosphate. Reaction R01068 (fbaA), as in step 4 of module M00001.
(6) D-Fructose 1,6-bisphosphate => D-Fructose 6-phosphate. D-Fructose 1,6-bisphosphate + H2O <=> D-Fructose 6-phosphate + Orthophosphate (R00762, EC 3.1.3.11). Catalysed by fructose-1,6-bisphosphatase II: glpX (KG111_14935).
(7) D-Fructose 6-phosphate + D-Glyceraldehyde 3-phosphate <=> D-Erythrose 4-phosphate + D-Xylulose 5-phosphate. Reaction R01067 (KG111_08765), as in step 8 of module M00004.
(8) D-Erythrose 4-phosphate + Glycerone phosphate => Sedoheptulose 1,7-bisphosphate. Sedoheptulose 1,7-bisphosphate <=> Glycerone phosphate + D-Erythrose 4-phosphate (R01829, EC 4.1.2.13). Catalysed by fructose-bisphosphate aldolase, class II: fbaA.
(9) From the product of step 7: D-Erythrose 4-phosphate + D-Fructose 6-phosphate <=> Sedoheptulose 7-phosphate + D-Glyceraldehyde 3-phosphate. Reaction R08575 (tal), as in step 7 of module M00004.
(10) From the product of step 8: Sedoheptulose 1,7-bisphosphate => Sedoheptulose 7-phosphate. Reaction R01845. No gene is listed for this step.
(11) Sedoheptulose 7-phosphate + D-Glyceraldehyde 3-phosphate <=> D-Ribose 5-phosphate + D-Xylulose 5-phosphate. Reaction R01641 (KG111_08765), as in step 6 of module M00004.
(12) D-Ribose 5-phosphate <=> D-Ribulose 5-phosphate. Reaction R01056 (KG111_03840), as in step 5 of module M00004.
(13) From the product of step 11: D-Xylulose 5-phosphate <=> D-Ribulose 5-phosphate. Reaction R01529 (rpe), as in step 4 of module M00004.
(14) D-Ribulose 5-phosphate => D-Ribulose 1,5-bisphosphate. Reaction R01523. No gene is listed for this step.

Ethylmalonyl pathway (module M00373, partly present)
(1) Acetyl-CoA <=> Acetoacetyl-CoA. 2 Acetyl-CoA <=> CoA + Acetoacetyl-CoA (R00238, EC 2.3.1.9). Catalysed by acetyl-CoA C-acetyltransferase: KG111_00320, KG111_01130, KG111_08370, KG111_08450, KG111_08550, KG111_10255, KG111_11380, KG111_12900, KG111_16425.
(2) Acetoacetyl-CoA <=> (R)-3-Hydroxybutanoyl-CoA. Reaction R01977. No gene is listed for this step.
(3) (R)-3-Hydroxybutanoyl-CoA <=> Crotonoyl-CoA. Reaction R03027. No gene is listed for this step.
(4) Crotonoyl-CoA => (2S)-Ethylmalonyl-CoA. Reaction R09291. No gene is listed for this step.
(5) (2S)-Ethylmalonyl-CoA <=> (2R)-Ethylmalonyl-CoA (R09979, EC 5.1.99.1). Catalysed by methylmalonyl-CoA/ethylmalonyl-CoA epimerase: mce.
(6) (2R)-Ethylmalonyl-CoA <=> (2S)-Methylsuccinyl-CoA (R09292, EC 5.4.99.63). Catalysed by ethylmalonyl-CoA mutase: KG111_11470.
(7) (2S)-Methylsuccinyl-CoA => 2-Methylfumaryl-CoA. Reaction R09293. No gene is listed for this step.
(8) 2-Methylfumaryl-CoA <=> L-erythro-3-Methylmalyl-CoA. L-erythro-3-Methylmalyl-CoA <=> 2-Methylfumaryl-CoA + H2O (R05076, EC 4.2.1.148). Catalysed by 2-methylfumaryl-CoA hydratase: KG111_12740.
(9) L-erythro-3-Methylmalyl-CoA <=> Propanoyl-CoA + Glyoxylate. Propanoyl-CoA + Glyoxylate <=> L-erythro-3-Methylmalyl-CoA (R00934, EC 4.1.3.24). Catalysed by malyl-CoA/(S)-citramalyl-CoA lyase: KG111_16475.
(10) Glyoxylate <=> L-Malyl-CoA. L-Malyl-CoA <=> Acetyl-CoA + Glyoxylate (R00473, EC 4.1.3.24). Catalysed by malyl-CoA/(S)-citramalyl-CoA lyase: KG111_16475.
(11) L-Malyl-CoA => (S)-Malate. Reaction R10612. No gene is listed for this step.
(12) From the product of step 9: Propanoyl-CoA => (S)-Methylmalonyl-CoA. Reaction R01859 (KG111_03925, KG111_17380, KG111_06170, KG111_03975, KG111_03970), as in step 1 of module M00741.
(13) (S)-Methylmalonyl-CoA => (R)-Methylmalonyl-CoA. Reaction R02765 (mce), as in step 2 of module M00741.
(14) (R)-Methylmalonyl-CoA => Succinyl-CoA. Reaction R00833 (scpA, KG111_14350), as in step 3 of module M00741.

Reductive citrate cycle (Arnon-Buchanan cycle) (module M00173, partly present)
(1) Acetyl-CoA <=> Pyruvate. 2 Reduced ferredoxin + Acetyl-CoA + CO2 + 2 H+ <=> 2 Oxidized ferredoxin + Pyruvate + CoA (R01196, EC 1.2.7.11). Catalysed by 2-oxoglutarate/2-oxoacid ferredoxin oxidoreductase subunit alpha: KG111_02120; 2-oxoglutarate/2-oxoacid ferredoxin oxidoreductase subunit beta: KG111_02115.
(2) Pyruvate => Phosphoenolpyruvate. Reaction R00199 or R00206. No gene is listed for this step.
(3) Phosphoenolpyruvate => Oxaloacetate. Reaction R00345. No gene is listed for this step.
* Alternative to steps 2-3: Pyruvate => Oxaloacetate. ATP + Pyruvate + HCO3- <=> ADP + Orthophosphate + Oxaloacetate (R00344, EC 6.4.1.1). Catalysed by pyruvate carboxylase: KG111_17120.
(4) Oxaloacetate <=> (S)-Malate. Reaction R00342 (KG111_14465), as in step 10 of module M00009.
(5) (S)-Malate <=> Fumarate. Reaction R01082 (KG111_14985, KG111_15000), as in step 9 of module M00009.
(6) Fumarate <=> Succinate. Reaction R02164 (KG111_14380, KG111_14385, KG111_14375), as in step 8 of module M00009.
(7) Succinate <=> Succinyl-CoA. Reaction R00405 (sucD, sucC), as in step 7 of module M00009.
(8) Succinyl-CoA <=> 2-Oxoglutarate. Reaction R01197 (KG111_02120, KG111_02115), as in the alternative to steps 4-5 of module M00009.
(9) 2-Oxoglutarate <=> Isocitrate. Reaction R00267 (KG111_14450), as in step 3 of module M00009.
(10) Isocitrate => cis-Aconitate. Reaction R01900 (acnA), as in step 2 of module M00009.
(11) cis-Aconitate => Citrate. Reaction R01325 (acnA), as in step 2 of module M00009.
(12) Citrate => (3S)-Citryl-CoA. Reaction R01322. No gene is listed for this step.
(13) (3S)-Citryl-CoA => Oxaloacetate + Acetyl-CoA. Reaction R00354. No gene is listed for this step.

Further reactions
* Acetyl-CoA => Malonyl-CoA. ATP + Acetyl-CoA + HCO3- <=> ADP + Orthophosphate + Malonyl-CoA (R00742, EC 6.4.1.2). Catalysed by acetyl-CoA/propionyl-CoA/long-chain acyl-CoA carboxylase, biotin carboxylase, biotin carboxyl carrier protein: KG111_03925, KG111_17380; acetyl-CoA/propionyl-CoA carboxylase carboxyl transferase subunit: KG111_06170.
* 3-Hydroxypropionyl-CoA => Propenoyl-CoA. 3-Hydroxypropionyl-CoA <=> Propenoyl-CoA + H2O (R03045, EC 4.2.1.17). Catalysed by 3-hydroxyacyl-CoA dehydrogenase / enoyl-CoA hydratase / 3-hydroxybutyryl-CoA epimerase: KG111_00325.
* (3S)-Citramalyl-CoA <=> Acetyl-CoA + Pyruvate (R00237, EC 4.1.3.25). Catalysed by malyl-CoA/(S)-citramalyl-CoA lyase: KG111_16475.
* Crotonoyl-CoA <=> (S)-3-Hydroxybutanoyl-CoA. (S)-3-Hydroxybutanoyl-CoA <=> Crotonoyl-CoA + H2O (R03026, EC 4.2.1.17). Catalysed by 3-hydroxyacyl-CoA dehydrogenase / enoyl-CoA hydratase / 3-hydroxybutyryl-CoA epimerase: KG111_00325.
* (S)-3-Hydroxybutanoyl-CoA <=> Acetoacetyl-CoA. (S)-3-Hydroxybutanoyl-CoA + NAD+ <=> Acetoacetyl-CoA + NADH + H+ (R01975, EC 1.1.1.35). Catalysed by 3-hydroxyacyl-CoA dehydrogenase / enoyl-CoA hydratase / 3-hydroxybutyryl-CoA epimerase: KG111_00325.
* Hydrogen peroxide => Oxygen. 2 Hydrogen peroxide <=> Oxygen + 2 H2O (R00009, EC 1.11.1.6). Catalysed by catalase: KG111_05975.
* Glycine => L-Serine. 5,10-Methylenetetrahydrofolate + Glycine + H2O <=> Tetrahydrofolate + L-Serine (R00945, EC 2.1.2.1). Catalysed by glycine hydroxymethyltransferase: KG111_07545.
* (S)-Malate <=> Pyruvate. (S)-Malate + NAD+ <=> Pyruvate + CO2 + NADH + H+ (R00214, EC 1.1.1.38). Catalysed by malate dehydrogenase (oxaloacetate-decarboxylating): KG111_11690, KG111_12945.
* Acetate <=> Acetyl phosphate. ATP + Acetate <=> ADP + Acetyl phosphate (R00315, EC 2.7.2.1). Catalysed by acetate kinase: KG111_04030.
* Acetate => Acetyl-CoA. ATP + Acetate + CoA <=> AMP + Diphosphate + Acetyl-CoA (R00235, EC 6.2.1.1). Catalysed by acetyl-CoA synthetase: acs (KG111_00625).
* 10-Formyltetrahydrofolate => 5,10-Methenyltetrahydrofolate. 5,10-Methenyltetrahydrofolate + H2O <=> 10-Formyltetrahydrofolate + H+ (R01655, EC 3.5.4.9). Catalysed by methylenetetrahydrofolate dehydrogenase (NADP+) / methenyltetrahydrofolate cyclohydrolase: KG111_14480.
* 5,10-Methenyltetrahydrofolate => 5,10-Methylenetetrahydrofolate. 5,10-Methylenetetrahydrofolate + NADP+ <=> 5,10-Methenyltetrahydrofolate + NADPH (R01220, EC 1.5.1.5). Catalysed by methylenetetrahydrofolate dehydrogenase (NADP+) / methenyltetrahydrofolate cyclohydrolase: KG111_14480.
* 5,10-Methylenetetrahydrofolate => 5-Methyltetrahydrofolate. 5-Methyltetrahydrofolate + NAD+ <=> 5,10-Methylenetetrahydrofolate + NADH + H+ (R07168, EC 1.5.1.54). Catalysed by methylenetetrahydrofolate reductase (NADH): metF (KG111_10925).
* Propanoyl-CoA => Propenoyl-CoA. Propanoyl-CoA + Oxygen <=> Propenoyl-CoA + Hydrogen peroxide (R12356, EC 1.3.3.6). Catalysed by acyl-CoA oxidase: KG111_01630.
* 3-Oxopropanoate => Acetyl-CoA. 3-Oxopropanoate + CoA + NAD+ <=> Acetyl-CoA + CO2 + NADH + H+ (R00705, EC 1.2.1.18, 1.2.1.27). Catalysed by malonate-semialdehyde dehydrogenase (acetylating) / methylmalonate-semialdehyde dehydrogenase: KG111_00380.
* 3-Oxopropanoate => Acetyl-CoA. 3-Oxopropanoate + CoA + NADP+ <=> Acetyl-CoA + CO2 + NADPH + H+ (R00706, EC 1.2.1.18). Catalysed by malonate-semialdehyde dehydrogenase (acetylating) / methylmalonate-semialdehyde dehydrogenase: KG111_00380.
* L-Serine => O-Acetyl-L-serine. L-Serine + Acetyl-CoA <=> O-Acetyl-L-serine + CoA (R00586, EC 2.3.1.30). Catalysed by serine O-acetyltransferase: KG111_15600.
* D-Ribose 5-phosphate <=> 5-Phospho-alpha-D-ribose 1-diphosphate. ATP + D-Ribose 5-phosphate <=> AMP + 5-Phospho-alpha-D-ribose 1-diphosphate (R01049, EC 2.7.6.1). Catalysed by ribose-phosphate pyrophosphokinase: KG111_15165.
* (Z)-But-2-ene-1,2,3-tricarboxylate <=> (2S,3R)-3-Hydroxybutane-1,2,3-tricarboxylate. (2S,3R)-3-Hydroxybutane-1,2,3-tricarboxylate <=> (Z)-But-2-ene-1,2,3-tricarboxylate + H2O (R04425, EC 4.2.1.99). Catalysed by aconitate hydratase A / 2-methylisocitrate dehydratase: acnA.
* Pyruvate => Acetyl-CoA. Pyruvate + CoA + NAD+ <=> Acetyl-CoA + CO2 + NADH + H+ (R00209, EC 1.2.1.104). Catalysed by pyruvate dehydrogenase E1 component: aceE (KG111_06205); dihydrolipoyl dehydrogenase: lpdA; pyruvate dehydrogenase E2 component (dihydrolipoyllysine-residue acetyltransferase): sucB (KG111_07310).
* Butanoyl-CoA => Crotonoyl-CoA. Butanoyl-CoA + FAD <=> FADH2 + Crotonoyl-CoA (R01175, EC 1.3.3.6). Catalysed by acyl-CoA oxidase: KG111_01630.
* Crotonoyl-CoA => Butanoyl-CoA. Butanoyl-CoA + NADP+ <=> Crotonoyl-CoA + NADPH + H+ (R09738, EC 1.3.1.86). Catalysed by crotonyl-CoA reductase: ccrA (KG111_11410).
* (S)-3-Hydroxybutanoyl-CoA <=> Acetoacetyl-CoA. (S)-3-Hydroxybutanoyl-CoA + NADP+ <=> Acetoacetyl-CoA + NADPH + H+ (R01976, EC 1.1.1.157). Catalysed by 3-hydroxybutyryl-CoA dehydrogenase: KG111_11440, KG111_16790.
* 2-Oxoglutarate => Succinyl-CoA. 2-Oxoglutarate + CoA + NAD+ <=> Succinyl-CoA + CO2 + NADH + H+ (R08549, EC 1.2.1.105). Catalysed by dihydrolipoyl dehydrogenase: lpdA; multifunctional 2-oxoglutarate metabolism enzyme: KG111_11645.
* alpha-D-Glucose 6-phosphate <=> beta-D-Fructose 6-phosphate (R02740, EC 5.3.1.9). Catalysed by glucose-6-phosphate isomerase: pgi.
* L-Serine => Ammonia + Pyruvate. L-Serine <=> Pyruvate + Ammonia (R00220, EC 4.3.1.19). Catalysed by threonine dehydratase: ilvA (KG111_16270).
* D-Gluconic acid => 6-Phospho-D-gluconate. ATP + D-Gluconic acid <=> ADP + 6-Phospho-D-gluconate (R01737, EC 2.7.1.12). Catalysed by gluconokinase: KG111_05990.

Modules complete in this genome
* Serine biosynthesis, glycerate-3P => serine (M00020)
* Citrate cycle, first carbon oxidation, oxaloacetate => 2-oxoglutarate (M00010)
* Citrate cycle, second carbon oxidation, 2-oxoglutarate => oxaloacetate (M00011)
* Glycolysis, core module involving three-carbon compounds (M00002)
* Pentose phosphate pathway (Pentose phosphate cycle) (M00004)
* PRPP biosynthesis, ribose-5P => PRPP (M00005)
* Pentose phosphate pathway, oxidative phase, glucose-6P => ribulose-5P (M00006)
* Glycolysis (Embden-Meyerhof pathway), glucose => pyruvate (M00001)
* Pentose phosphate pathway, non-oxidative phase, fructose-6P => ribose-5P (M00007)
* Citrate cycle (TCA cycle, Krebs cycle) (M00009)
* Propanoyl-CoA metabolism, propanoyl-CoA => succinyl-CoA (M00741)
* Glycine cleavage system (M00621)
* Pyruvate oxidation, pyruvate => acetyl-CoA (M00307)
